# Lysine biosynthesis - Thermotoga maritima Tma100
KEGG pathway tmq00300
Organism: Thermotoga maritima Tma100 (Prokaryotes > Bacteria > Thermotogota > Thermotoga)
Projected from a reference pathway through KEGG orthologs, so not all of it need apply to this organism.
Class: Metabolism > Amino acid metabolism

Lysine biosynthesis, acetyl-DAP pathway, aspartate => lysine (module M00525, partly present):
(1) L-Aspartate => 4-Phospho-L-aspartate. ATP + L-Aspartate <=> ADP + 4-Phospho-L-aspartate (R00480, EC 2.7.2.4). Catalysed by aspartate kinase: THMB_1550; bifunctional aspartokinase / homoserine dehydrogenase 1: THMB_0560.
(2) 4-Phospho-L-aspartate => L-Aspartate 4-semialdehyde. L-Aspartate 4-semialdehyde + Orthophosphate + NADP+ <=> 4-Phospho-L-aspartate + NADPH + H+ (R02291, EC 1.2.1.11). Catalysed by aspartate-semialdehyde dehydrogenase: THMB_1555.
(3) L-Aspartate 4-semialdehyde => (2S,4S)-4-Hydroxy-2,3,4,5-tetrahydrodipicolinate. L-Aspartate 4-semialdehyde + Pyruvate <=> (2S,4S)-4-Hydroxy-2,3,4,5-tetrahydrodipicolinate + H2O (R10147, EC 4.3.3.7). Catalysed by 4-hydroxy-tetrahydrodipicolinate synthase: THMB_1553.
(4) (2S,4S)-4-Hydroxy-2,3,4,5-tetrahydrodipicolinate => 2,3,4,5-Tetrahydrodipicolinate. 2,3,4,5-Tetrahydrodipicolinate + NAD+ + H2O <=> (2S,4S)-4-Hydroxy-2,3,4,5-tetrahydrodipicolinate + NADH + H+ (R04198, EC 1.17.1.8). Catalysed by 4-hydroxy-tetrahydrodipicolinate reductase: THMB_1552. Alternatively: 2,3,4,5-Tetrahydrodipicolinate + NADP+ + H2O <=> (2S,4S)-4-Hydroxy-2,3,4,5-tetrahydrodipicolinate + NADPH + H+ (R04199, EC 1.17.1.8). Catalysed by 4-hydroxy-tetrahydrodipicolinate reductase: THMB_1552.
(5) 2,3,4,5-Tetrahydrodipicolinate => N-Acetyl-L-2-amino-6-oxopimelate. 2,3,4,5-Tetrahydrodipicolinate + Acetyl-CoA + H2O <=> N-Acetyl-L-2-amino-6-oxopimelate + CoA (R04364, EC 2.3.1.89). Catalysed by tetrahydrodipicolinate N-acetyltransferase: THMB_1551.
(6) N-Acetyl-L-2-amino-6-oxopimelate => N6-Acetyl-LL-2,6-diaminoheptanedioate. Reaction R04467. No gene is listed for this step.
(7) N6-Acetyl-LL-2,6-diaminoheptanedioate <=> LL-2,6-Diaminoheptanedioate. N6-Acetyl-LL-2,6-diaminoheptanedioate + H2O <=> Acetate + LL-2,6-Diaminoheptanedioate (R02733, EC 3.5.1.47). Catalysed by N-acetyldiaminopimelate deacetylase: THMB_1548.
(8) LL-2,6-Diaminoheptanedioate <=> meso-2,6-Diaminoheptanedioate (R02735, EC 5.1.1.7). Catalysed by diaminopimelate epimerase: THMB_1554.
(9) meso-2,6-Diaminoheptanedioate => L-Lysine. meso-2,6-Diaminoheptanedioate <=> L-Lysine + CO2 (R00451, EC 4.1.1.20). Catalysed by diaminopimelate decarboxylase: THMB_1549.

Lysine biosynthesis, succinyl-DAP pathway, aspartate => lysine (module M00016, partly present):
(1) L-Aspartate => 4-Phospho-L-aspartate. Reaction R00480 (THMB_1550, THMB_0560), as in step 1 of module M00525.
(2) 4-Phospho-L-aspartate => L-Aspartate 4-semialdehyde. Reaction R02291 (THMB_1555), as in step 2 of module M00525.
(3) L-Aspartate 4-semialdehyde => (2S,4S)-4-Hydroxy-2,3,4,5-tetrahydrodipicolinate. Reaction R10147 (THMB_1553), as in step 3 of module M00525.
(4) (2S,4S)-4-Hydroxy-2,3,4,5-tetrahydrodipicolinate => 2,3,4,5-Tetrahydrodipicolinate. Reaction R04198 (THMB_1552), as in step 4 of module M00525. Alternatively: Reaction R04199 (THMB_1552), as in step 4 of module M00525.
(5) 2,3,4,5-Tetrahydrodipicolinate => N-Succinyl-2-L-amino-6-oxoheptanedioate. Reaction R04365. No gene is listed for this step.
(6) N-Succinyl-2-L-amino-6-oxoheptanedioate <=> N-Succinyl-LL-2,6-diaminoheptanedioate. N-Succinyl-LL-2,6-diaminoheptanedioate + 2-Oxoglutarate <=> N-Succinyl-2-L-amino-6-oxoheptanedioate + L-Glutamate (R04475, EC 2.6.1.17). Catalysed by acetylornithine/N-succinyldiaminopimelate aminotransferase: THMB_1829.
(7) N-Succinyl-LL-2,6-diaminoheptanedioate => LL-2,6-Diaminoheptanedioate. N-Succinyl-LL-2,6-diaminoheptanedioate + H2O <=> Succinate + LL-2,6-Diaminoheptanedioate (R02734, EC 3.5.1.18). Catalysed by succinyl-diaminopimelate desuccinylase: THMB_1707.
(8) LL-2,6-Diaminoheptanedioate <=> meso-2,6-Diaminoheptanedioate. Reaction R02735 (THMB_1554), as in step 8 of module M00525.
(9) meso-2,6-Diaminoheptanedioate => L-Lysine. Reaction R00451 (THMB_1549), as in step 9 of module M00525.

Further reactions:
* 2-Oxoadipate <=> L-2-Aminoadipate. L-2-Aminoadipate + 2-Oxoglutarate <=> 2-Oxoadipate + L-Glutamate (R01939, EC 2.6.1.39). Catalysed by 2-aminoadipate transaminase: THMB_1154.
* meso-2,6-Diaminoheptanedioate => UDP-N-acetylmuramoyl-L-alanyl-gamma-D-glutamyl-meso-2,6-diaminopimelate. ATP + UDP-N-acetylmuramoyl-L-alanyl-D-glutamate + meso-2,6-Diaminoheptanedioate <=> ADP + Orthophosphate + UDP-N-acetylmuramoyl-L-alanyl-gamma-D-glutamyl-meso-2,6-diaminopimelate (R02788, EC 6.3.2.13). Catalysed by UDP-N-acetylmuramoyl-L-alanyl-D-glutamate--2,6-diaminopimelate ligase: THMB_0244.
* UDP-N-acetylmuramoyl-L-alanyl-gamma-D-glutamyl-meso-2,6-diaminopimelate => UDP-N-acetylmuramoyl-L-alanyl-D-glutamyl-6-carboxy-L-lysyl-D-alanyl-D-alanine. ATP + UDP-N-acetylmuramoyl-L-alanyl-gamma-D-glutamyl-meso-2,6-diaminopimelate + D-Alanyl-D-alanine <=> ADP + Orthophosphate + UDP-N-acetylmuramoyl-L-alanyl-D-glutamyl-6-carboxy-L-lysyl-D-alanyl-D-alanine (R04617, EC 6.3.2.10). Catalysed by UDP-N-acetylmuramoyl-tripeptide--D-alanyl-D-alanine ligase: THMB_0243.
* L-Homoserine <=> L-Aspartate 4-semialdehyde. L-Homoserine + NAD+ <=> L-Aspartate 4-semialdehyde + NADH + H+ (R01773, EC 1.1.1.3). Catalysed by bifunctional aspartokinase / homoserine dehydrogenase 1: THMB_0560.
* L-Homoserine <=> L-Aspartate 4-semialdehyde. L-Homoserine + NADP+ <=> L-Aspartate 4-semialdehyde + NADPH + H+ (R01775, EC 1.1.1.3). Catalysed by bifunctional aspartokinase / homoserine dehydrogenase 1: THMB_0560.
